Anthocyanin biosynthesis in an organism or community that the file does not name
Subsystem of FNEB7-bin-3 (celawson87/reverseEcology), a genome-scale metabolic model of an organism or community that the file does not name. It holds 6 reactions and 1 gene.
The model file names no subsystems; reactions are grouped by the subsystem or pathway that their identifiers have in BiGG, VMH, KEGG or MetaCyc, so a group may be only a fragment of its pathway.

1. hydroxycinnamoyl CoA anthocyanidin 3 5 diglucoside 5 O glucoside 6 O hydroxycinnamoyltransferase, EC 2.3.1.153
   4-Coumaroyl-CoA + Pelargonin <-> CoA + Pelargonidin 3-O-beta-D-glucoside 5-O-(6-coumaroyl-beta-D-glucoside)  (cytosol)
   Genes: FNEB7-bin-3_CDS_5008

2. hydroxycinnamoyl CoA anthocyanidin 3 5 diglucoside 5 O glucoside 6 O hydroxycinnamoyltransferase, EC 2.3.1.153
   Caffeoyl-CoA + Cyanin <-> CoA + Cyanidin 3-glucoside 5-caffeoylglucoside  (cytosol)
   Genes: FNEB7-bin-3_CDS_5008

3. hydroxycinnamoyl CoA anthocyanidin 3 5 diglucoside 5 O glucoside 6 O hydroxycinnamoyltransferase, EC 2.3.1.153
   Caffeoyl-CoA + Delphin <-> CoA + Delphinidin 3-glucoside 5-caffoyl-glucoside  (cytosol)
   Genes: FNEB7-bin-3_CDS_5008

4. hydroxycinnamoyl CoA anthocyanidin 3 5 diglucoside 5 O glucoside 6 O hydroxycinnamoyltransferase, EC 2.3.1.153
   4-Coumaroyl-CoA + Delphin <-> CoA + Delphinidin 3-O-beta-D-glucoside 5-O-(6-coumaroyl-beta-D-glucoside)  (cytosol)
   Genes: FNEB7-bin-3_CDS_5008

5. hydroxycinnamoyl CoA anthocyanidin 3 5 diglucoside 5 O glucoside 6 O hydroxycinnamoyltransferase, EC 2.3.1.153
   Caffeoyl-CoA + Pelargonin <-> CoA + Pelargonidin 3-glucoside 5-caffeoylglucoside  (cytosol)
   Genes: FNEB7-bin-3_CDS_5008

6. hydroxycinnamoyl CoA anthocyanidin 3 5 diglucoside 5 O glucoside 6 O hydroxycinnamoyltransferase, EC 2.3.1.153
   4-Coumaroyl-CoA + Cyanin <-> CoA + Cyanidin 3-O-beta-D-glucoside 5-O-(6-coumaroyl-beta-D-glucoside)  (cytosol)
   Genes: FNEB7-bin-3_CDS_5008